One subsystem of output_orthofinder_from_IAI1 (PaulineGHG/aucomana), a genome-scale metabolic model of an organism or community that the file does not name: 5 reactions and 5 genes.

1. 2-isopropylmalate synthase
   3-methyl-2-oxobutanoate + H2O + acetyl-CoA -> H+ + (2S)-2-isopropylmalate + CoA  (cytosol)
   Genes: SF0069

2. 3-isopropylmalate dehydratase
   2-isopropylmaleate + H2O <-> (2S)-2-isopropylmalate  (cytosol)
   Genes: (SF0067) or (SF0066)

3. 3-isopropylmalate dehydrogenase
   (2R,3S)-3-isopropylmalate + NAD+ -> (2S)-2-isopropyl-3-oxosuccinate + NADH + H+  (cytosol)
   Genes: SF0068

4. branched-chain amino-acid aminotransferase
   L-leucine + 2-oxoglutarate <-> L-glutamate + 4-methyl-2-oxopentanoate  (cytosol)
   Genes: SF3845

5. 3-isopropylmalate dehydratase
   (2R,3S)-3-isopropylmalate <-> 2-isopropylmaleate + H2O  (cytosol)
   Genes: (SF0067) or (SF0066)

Genes: SF0069, SF0068, SF0067, SF0066, SF3845

Subsystem: L-leucine biosynthesis